Aminosugar metabolism in Bacteroides vulgatus ERR2230086
Subsystem of AGORA2 Bacteroides vulgatus ERR2230086, a genome-scale metabolic model of Bacteroides vulgatus ERR2230086, version 2.01. It holds 17 reactions and 31 genes.

1. N-Acetylglucosamine-6-Phosphate Deacetylase (AGDC), EC 3.5.1.25
   N-acetyl-D-glucosamine 6-phosphate(2-) + H2O => Acetate + D-Glucosamine 6-phosphate  (cytosol)
   Genes: ERR2230086.contigs.RAST.CDS.2600 or ERR2230086.contigs.RAST.CDS.680

2. Glucosamine-6-Phosphate Deaminase (G6PDA), EC 3.5.99.6
   D-Glucosamine 6-phosphate + H2O => D-Fructose 6-phosphate + Ammonium  (cytosol)
   Genes: ERR2230086.contigs.RAST.CDS.2588 or ERR2230086.contigs.RAST.CDS.2587

3. Glutamine-Fructose-6-Phosphate Transaminase (GF6PTA), EC 2.6.1.16
   D-Fructose 6-phosphate + L-glutamine => D-Glucosamine 6-phosphate + L-glutamate  (cytosol)
   Genes: ERR2230086.contigs.RAST.CDS.741

4. Hexosaminidase (AHEXASE3), EC 3.2.1.52
   N,N-diacetylchitobiose + H2O <=> 2 N-acetyl-D-glucosamine  (cytosol)
   Genes: ERR2230086.contigs.RAST.CDS.2605 or ERR2230086.contigs.RAST.CDS.2764 or ERR2230086.contigs.RAST.CDS.2609 or ERR2230086.contigs.RAST.CDS.1359 or ERR2230086.contigs.RAST.CDS.3002 or ERR2230086.contigs.RAST.CDS.2603 or ERR2230086.contigs.RAST.CDS.1509 or ERR2230086.contigs.RAST.CDS.3364 or ERR2230086.contigs.RAST.CDS.1658 or ERR2230086.contigs.RAST.CDS.3131 or ERR2230086.contigs.RAST.CDS.2411

5. N-Acetylglucosamine 2-Epimerase (ACGAM2E), EC 5.1.3.8
   N-acetyl-D-glucosamine <=> N-acetyl-D-mannosamine  (cytosol)
   Genes: ERR2230086.contigs.RAST.CDS.2585

6. N-acetylneuraminate synthase (ACNAMS), EC 2.5.1.56, 4.1.3.19
   N-acetyl-D-mannosamine + H2O + Phosphoenolpyruvate => N-acetylneuraminate + phosphate  (cytosol)
   Genes: ERR2230086.contigs.RAST.CDS.1261

7. N-Acetylneuraminate lyase (ACNML), EC 4.1.3.3
   N-acetylneuraminate => N-acetyl-D-mannosamine + Pyruvate  (cytosol)
   Genes: ERR2230086.contigs.RAST.CDS.2584

8. UDP-N-acetyl-D-glucosamine 2-epimerase (Hydrolysis) (UAG2EMA), EC 3.2.1.183, 5.1.3.14, 5.1.3.7
   H2O + UDP-N-acetyl-alpha-D-glucosamine(2-) <=> N-acetyl-D-mannosamine + H+ + UDP  (cytosol)
   Genes: ERR2230086.contigs.RAST.CDS.3314 or ERR2230086.contigs.RAST.CDS.1264

9. CMP Sialic Acid Synthase (CMPSAS), EC 2.7.7.43
   N-acetylneuraminate + CTP => CMP-N-acetyl-beta-neuraminate(2-) + Diphosphate  (cytosol)
   Genes: ERR2230086.contigs.RAST.CDS.1260

10. Hexokinase (D-Glucosamine:ATP) (HEX10), EC 2.7.1.1, 2.7.1.8
   ATP + D-Glucosamine => ADP + D-Glucosamine 6-phosphate + H+  (cytosol)

11. UDP-N-Acetylglucosamine Diphosphorylase (UAGDP), EC 2.7.7.23
   N-Acetyl-D-glucosamine 1-phosphate + H+ + UTP => Diphosphate + UDP-N-acetyl-alpha-D-glucosamine(2-)  (cytosol)

12. UDP-N-acetylglucosamine 2-epimerase (UAG2E), EC 5.1.3.14
   UDP-N-acetyl-alpha-D-glucosamine(2-) <=> UDP-N-acetyl-D-mannosamine  (cytosol)
   Genes: ERR2230086.contigs.RAST.CDS.3314 or ERR2230086.contigs.RAST.CDS.1264

13. beta-1,4-N-acetylmannosaminyltransferase (UACMAMAT), EC 2.4.1.187
   UDP-N-acetyl-D-mannosamine + Undecaprenyl diphospho N-acetyl-glucosamine <=> N-Acetyl-beta-D-mannosaminyl-1,4-N-acetyl-D- glucosaminyldiphosphoundecaprenol + H+ + UDP  (cytosol)
   Genes: ERR2230086.contigs.RAST.CDS.4134 or ERR2230086.contigs.RAST.CDS.2155

14. UDP-N-Acetylglucosamine 4-Epimerase (UAG4E), EC 5.1.3.7
   UDP-N-acetyl-alpha-D-glucosamine(2-) <=> UDP-N-acetyl-D-galactosamine(2-)  (cytosol)
   Genes: ERR2230086.contigs.RAST.CDS.4128 or ERR2230086.contigs.RAST.CDS.90 or ERR2230086.contigs.RAST.CDS.943

15. UDP-N-acetylglucosamine acyltransferase (UAGAAT), EC 2.3.1.129
   (R)-3-Hydroxytetradecanoyl-[acyl-carrier protein] + UDP-N-acetyl-alpha-D-glucosamine(2-) <=> acyl carrier protein + UDP-3-O-(3-hydroxytetradecanoyl)-N-acetylglucosamine  (cytosol)
   Genes: ERR2230086.contigs.RAST.CDS.3127 or ERR2230086.contigs.RAST.CDS.1374

16. UDP-N-acetylglucosamine 1-carboxyvinyltransferase (EC 2.5.1.7) (UAGCVT_r)
   Phosphoenolpyruvate + UDP-N-acetyl-alpha-D-glucosamine(2-) <=> phosphate + UDP-N-acetyl-3-O-(1-carboxyvinyl)-D-glucosamine  (cytosol)
   Genes: ERR2230086.contigs.RAST.CDS.2026

17. UDPgalactopyranose mutase (UDPGALM), EC 5.4.99.9
   UDP-D-galactose(2-) => UDP-D-galacto-1,4-furanose  (cytosol)
   Genes: ERR2230086.contigs.RAST.CDS.3710

Genes: ERR2230086.contigs.RAST.CDS.2585, ERR2230086.contigs.RAST.CDS.1261, ERR2230086.contigs.RAST.CDS.2584, ERR2230086.contigs.RAST.CDS.2600, ERR2230086.contigs.RAST.CDS.680, ERR2230086.contigs.RAST.CDS.2605, ERR2230086.contigs.RAST.CDS.2764, ERR2230086.contigs.RAST.CDS.2609, ERR2230086.contigs.RAST.CDS.1359, ERR2230086.contigs.RAST.CDS.3002, ERR2230086.contigs.RAST.CDS.2603, ERR2230086.contigs.RAST.CDS.1509, ERR2230086.contigs.RAST.CDS.3364, ERR2230086.contigs.RAST.CDS.1658, ERR2230086.contigs.RAST.CDS.3131, ERR2230086.contigs.RAST.CDS.2411, ERR2230086.contigs.RAST.CDS.1260, ERR2230086.contigs.RAST.CDS.2588, ERR2230086.contigs.RAST.CDS.2587, ERR2230086.contigs.RAST.CDS.741, ERR2230086.contigs.RAST.CDS.4134, ERR2230086.contigs.RAST.CDS.2155, ERR2230086.contigs.RAST.CDS.3314, ERR2230086.contigs.RAST.CDS.1264, ERR2230086.contigs.RAST.CDS.4128, ERR2230086.contigs.RAST.CDS.90, ERR2230086.contigs.RAST.CDS.943, ERR2230086.contigs.RAST.CDS.3127, ERR2230086.contigs.RAST.CDS.1374, ERR2230086.contigs.RAST.CDS.2026, ERR2230086.contigs.RAST.CDS.3710